# Cardiolipin Biosynthesis CL(11:0/i-20:0/23:0/i-24:0) (SMP0188817)

Organism: Homo sapiens
Category: Metabolite Pathway / Metabolic

## Description
Cardiolipin (CL) is an important component of the inner mitochondrial membrane where it constitutes about 20% of the total lipid composition. It is essential for the optimal function of numerous enzymes that are involved in mitochondrial energy metabolism (Wikipedia). Cardiolipin biosynthesis occurs mainly in the mitochondria, but there also exists an alternative synthesis route for CDP-diacylglycerol that takes place in the endoplasmic reticulum. This second route may supplement this pathway. All membrane-localized enzymes are coloured dark green in the image. First, dihydroxyacetone phosphate (or glycerone phosphate) from glycolysis is used by the cytosolic enzyme glycerol-3-phosphate dehydrogenase [NAD(+)] to synthesize sn-glycerol 3-phosphate. Second, the mitochondrial outer membrane enzyme glycerol-3-phosphate acyltransferase esterifies an acyl-group to the sn-1 position of sn-glycerol 3-phosphate to form 1-acyl-sn-glycerol 3-phosphate (lysophosphatidic acid or LPA). Third, the enzyme 1-acyl-sn-glycerol-3-phosphate acyltransferase converts LPA into phosphatidic acid (PA or 1,2-diacyl-sn-glycerol 3-phosphate) by esterifying an acyl-group to the sn-2 position of the glycerol backbone. PA is then transferred to the inner mitochondrial membrane to continue cardiolipin synthesis. Fourth, magnesium-dependent phosphatidate cytidylyltransferase catalyzes the conversion of PA into CDP-diacylglycerol. Fifth, CDP-diacylglycerol--glycerol-3-phosphate 3-phosphatidyltransferase synthesizes phosphatidylglycerophosphate (PGP). Sixth, phosphatidylglycerophosphatase and protein-tyrosine phosphatase dephosphorylates PGP to form phosphatidylglycerol (PG). Last, cardiolipin synthase catalyzes the synthesis of cardiolipin by transferring a phosphatidyl group from a second CDP-diacylglycerol to PG. It requires a divalent metal cation cofactor.

## References
PMID 16678169, PMID 21173190, PMID 22409430, PMID 18238778, PMID 16460752, PMID 24549054, PMID 7772607, PMID 14702039, PMID 17974005